Path2Models BMID000000141094: Naphthalene degradation
Organism: Burkholderia cepacia (strain J2315 / LMG 16656)
7 reactions and 8 genes.
The model assigns no subsystems; reactions are grouped by the KEGG pathway of their KEGG reaction, so a group may be only a fragment of its pathway. Arrows are two-way because the pipeline did not curate directions.

1. salicylate,NADH:oxygen oxidoreductase (1-hydroxylating, decarboxylating), EC 1.14.13.1
   2 H(+) + NADH(2-) + salicylate + dioxygen ⇌ CO(2) + catechol + H2O + NAD(+)  (intracellular)
   Genes: BCAM1274 or MetaCyc_GJI4_4899_MONOMER
   KEGG R00818

2. salicylate,NADH:oxygen oxidoreductase (1-hydroxylating,decarboxylating), EC 1.14.13.1
   H(+) + H(+) + NADH(2-) + dioxygen + 3-methylsalicylate ⇌ 3-methylcatechol + CO(2) + H2O + NAD(+)  (intracellular)
   Genes: BCAM1274
   KEGG R06915

3. salicylate,NADH:oxygen oxidoreductase (1-hydroxylating,decarboxylating), EC 1.14.13.1
   H(+) + H(+) + NADH(2-) + dioxygen + 4-Hydroxymethylsalicylate ⇌ 4-Hydroxymethylcatechol + CO(2) + H2O + NAD(+)  (intracellular)
   Genes: BCAM1274
   KEGG R06936

4. salicylate,NADH:oxygen oxidoreductase (1-hydroxylating,decarboxylating), EC 1.14.13.1
   2 H(+) + NADH(2-) + dioxygen + 4-methylsalicylate ⇌ CO(2) + H2O + NAD(+) + 4-methylcatechol  (intracellular)
   Genes: BCAM1274 or MetaCyc_GJI4_4899_MONOMER
   KEGG R06939

5. 1-hydroxymethylnaphthalene:NAD+ oxidoreductase, EC 1.1.1.1
   H(+) + NADH(2-) + 1-naphthaldehyde ⇌ (1-naphthyl)methanol + NAD(+)  (intracellular)
   Genes: BCAL2817 or BCAM0286 or BCAM1109 or BCAM1570 or BCAS0075
   KEGG R06917

6. (2-naphthyl)methanol:NAD+ oxidoreductase, EC 1.1.1.1, 1.1.1.90
   H(+) + NADH(2-) + 2-naphthaldehyde ⇌ (2-naphthyl)methanol + NAD(+)  (intracellular)
   Genes: BCAL2817 or BCAM0286 or BCAM1109 or BCAM1570 or BCAS0075
   KEGG R06927

7. salicylaldehyde:NAD+ oxidoreductase, EC 1.2.1.-, 1.2.1.65
   2 H(+) + NADH(2-) + salicylate ⇌ salicylaldehyde + H2O + NAD(+)  (intracellular)
   Genes: MetaCyc_GJI4_1182_MONOMER
   KEGG R02941